# De Novo Triacylglycerol Biosynthesis TG(16:0/16:1(9Z)/18:0) (SMP0073898, PW074914)

Organism: Bos taurus
Category: Metabolic

## Summary
A triglyceride (TG, triacylglycerol, TAG, or triacylglyceride) is an ester derived from glycerol and three fatty acids. Triglycerides are the main constituents of body fat in humans and other animals, as well as vegetable fat. They are also present in the blood to enable the bidirectional transference of adipose fat and blood glucose from the liver, and are a major component of human skin oils (Wikipedia). De novo biosynthesis of triglycerides is also known as the phosphatidic acid pathway, and it is mainly associated with the liver and adipose tissue. All membrane-localized enzymes are coloured dark green in the image. First, dihydroxyacetone phosphate (or glycerone phosphate) from glycolysis is used by the cytosolic enzyme glycerol-3-phosphate dehydrogenase [NAD(+)] to synthesize sn-glycerol 3-phosphate. Second, the mitochondrial outer membrane enzyme glycerol-3-phosphate acyltransferase esterifies an acyl-group to the sn-1 position of sn-glycerol 3-phosphate to form 1-acyl-sn-glycerol 3-phosphate (lysophosphatidic acid or LPA). The next three steps are localized to the endoplasmic reticulum membrane. The enzyme 1-acyl-sn-glycerol-3-phosphate acyltransferase converts LPA into phosphatidic acid (1,2-diacyl-sn-glycerol 3-phosphate) by esterifying an acyl-group to the sn-2 position of the glycerol backbone. Next, magnesium-dependent phosphatidate phosphatase catalyzes the conversion of phosphatidic acid into diacylglycerol. Last, the enzyme diacylglycerol O-acyltransferase synthesizes triacylglycerol from diacylglycerol and a fatty acyl-CoA.

## Steps
1. NADH + Dihydroxyacetone phosphate + Hydrogen Ion => NAD + Glycerol 3-phosphate; catalyst: Glycerol-3-phosphate dehydrogenase [NAD(+)], cytoplasmic (GPD1)
2. Palmityl-CoA + Glycerol 3-phosphate => Coenzyme A + LPA(16:0/0:0); catalyst: Dihydroxyacetone phosphate acyltransferase (GNPAT)
3. Transport: LPA(16:0/0:0) [Mitochondrial Outer Membrane] => LPA(16:0/0:0) [Endoplasmic Reticulum Membrane]
4. LPA(16:0/0:0) + Palmitoleyl-CoA => Coenzyme A + PA(16:0/16:1(9Z)); catalyst: 1-acyl-sn-glycerol-3-phosphate acyltransferase alpha (AGPAT1)
5. Water + PA(16:0/16:1(9Z)) => DG(16:0/16:1(9Z)/0:0) + Phosphate; catalyst: Lipin 1 (LPIN1)
6. Stearoyl-CoA + DG(16:0/16:1(9Z)/0:0) => Coenzyme A + TG(16:0/16:1(9Z)/18:0)[iso6]; catalyst: Diacylglycerol O-acyltransferase 1 (DGAT1)

## Linked pathways
Glycolysis via Dihydroxyacetone phosphate

## Proteins
Glycerol-3-phosphate dehydrogenase [NAD(+)], cytoplasmic (GPD1, Q5EA88); Dihydroxyacetone phosphate acyltransferase (GNPAT, A4IF87); Lipin 1 (LPIN1, E1BPE8); Diacylglycerol O-acyltransferase 1 (DGAT1, Q8MK44); 1-acyl-sn-glycerol-3-phosphate acyltransferase alpha (AGPAT1, Q95JH2)

## Metabolites
Coenzyme A; DG(16:0/16:1(9Z)/0:0); Dihydroxyacetone phosphate; Glycerol 3-phosphate; Hydrogen Ion; LPA(16:0/0:0); NAD; NADH; PA(16:0/16:1(9Z)); Palmitoleyl-CoA; Palmityl-CoA; Phosphate; Stearoyl-CoA; TG(16:0/16:1(9Z)/18:0)[iso6]; Water